Generated from BioCyc Pathway/Genome Database (streppneumo/isp): heme b biosynthesis II (anaerobic)
Organism: an organism or community that the file does not name
4 reactions.
The model file names no subsystems; reactions are grouped by the subsystem or pathway that their identifiers have in BiGG, VMH, KEGG or MetaCyc, so a group may be only a fragment of its pathway.

1. HemG (RXN0-6259)
   protoporphyrinogen IX: C34H38N4O4 + 3 a menaquinone: → protoporphyrin IX: C34H32N4O4 + 3 a menaquinol:  (CCO-CYTOSOL)

2. Protoporphyrin ferro-lyase (PROTOHEMEFERROCHELAT-RXN)
   protoporphyrin IX: C34H32N4O4 + Fe2+: Fe → protoheme IX: C34H30N4O4Fe + 2 H+: H  (CCO-CYTOSOL)

3. Uroporphyrinogen-III carboxy-lyase (UROGENDECARBOX-RXN)
   uroporphyrinogen-III: C40H36N4O16 + 4 H+: H → coproporphyrinogen III: C36H40N4O8 + 4 CO2: CO2  (CCO-CYTOSOL)

4. coproporphyrinogen-III:S-adenosyl-L-methionine (HEMN-RXN)
   coproporphyrinogen III: C36H40N4O8 + 2 S-adenosyl-L-methionine: C15H23N6O5S → protoporphyrinogen IX: C34H38N4O4 + 2 CO2: CO2 + 2 L-methionine: C5H11NO2S + 2 5'-deoxyadenosine: C10H13N5O3  (CCO-CYTOSOL)